Pathway: Metabolic pathways - Otolemur garnettii (small-eared galago) (part 3 of 15)
KEGG pathway oga01100
Organism: Otolemur garnettii (small-eared galago) (Eukaryotes > Animals > Mammals > Primates)
The steps and any description are KEGG's general ones. This genome's genes are matched to them by orthology.

[De novo purine biosynthesis, PRPP + glutamine => IMP (module M00048, complete in this genome)]
Step 8: 1-(5-Phospho-D-ribosyl)-5-amino-4-imidazolecarboxylate <=> 1-(5'-Phosphoribosyl)-5-amino-4-(N-succinocarboxamide)-imidazole. ATP + 1-(5-Phospho-D-ribosyl)-5-amino-4-imidazolecarboxylate + L-Aspartate <=> ADP + Orthophosphate + 1-(5'-Phosphoribosyl)-5-amino-4-(N-succinocarboxamide)-imidazole (R04591, EC 6.3.2.6). Catalysed by phosphoribosylaminoimidazole carboxylase / phosphoribosylaminoimidazole-succinocarboxamide synthase: PAICS.
Step 9: 1-(5'-Phosphoribosyl)-5-amino-4-(N-succinocarboxamide)-imidazole <=> 1-(5'-Phosphoribosyl)-5-amino-4-imidazolecarboxamide. 1-(5'-Phosphoribosyl)-5-amino-4-(N-succinocarboxamide)-imidazole <=> Fumarate + 1-(5'-Phosphoribosyl)-5-amino-4-imidazolecarboxamide (R04559, EC 4.3.2.2). Catalysed by adenylosuccinate lyase: ADSL (100965144).
Step 10: 1-(5'-Phosphoribosyl)-5-amino-4-imidazolecarboxamide <=> 1-(5'-Phosphoribosyl)-5-formamido-4-imidazolecarboxamide. 10-Formyltetrahydrofolate + 1-(5'-Phosphoribosyl)-5-amino-4-imidazolecarboxamide <=> Tetrahydrofolate + 1-(5'-Phosphoribosyl)-5-formamido-4-imidazolecarboxamide (R04560, EC 2.1.2.3). Catalysed by phosphoribosylaminoimidazolecarboxamide formyltransferase / IMP cyclohydrolase: ATIC (100956564).
Step 11: 1-(5'-Phosphoribosyl)-5-formamido-4-imidazolecarboxamide <=> IMP. IMP + H2O <=> 1-(5'-Phosphoribosyl)-5-formamido-4-imidazolecarboxamide (R01127, EC 3.5.4.10). Catalysed by phosphoribosylaminoimidazolecarboxamide formyltransferase / IMP cyclohydrolase: ATIC.

[Lysine degradation, lysine => saccharopine => acetoacetyl-CoA (module M00032, complete in this genome)]
Step 1: L-Lysine <=> N6-(L-1,3-Dicarboxypropyl)-L-lysine. N6-(L-1,3-Dicarboxypropyl)-L-lysine + NADP+ + H2O <=> L-Lysine + 2-Oxoglutarate + NADPH + H+ (R00716, EC 1.5.1.8). Catalysed by alpha-aminoadipic semialdehyde synthase: AASS (100943543).
Step 2: N6-(L-1,3-Dicarboxypropyl)-L-lysine <=> L-2-Aminoadipate 6-semialdehyde. N6-(L-1,3-Dicarboxypropyl)-L-lysine + NAD+ + H2O <=> L-Glutamate + L-2-Aminoadipate 6-semialdehyde + NADH + H+ (R02313, EC 1.5.1.9). Catalysed by alpha-aminoadipic semialdehyde synthase: AASS.
Step 3: L-2-Aminoadipate 6-semialdehyde <=> L-2-Aminoadipate. L-2-Aminoadipate 6-semialdehyde + NAD+ + H2O <=> L-2-Aminoadipate + NADH + H+ (R03102, EC 1.2.1.31). Catalysed by aldehyde dehydrogenase family 7 member A1: ALDH7A1 (100961474). Alternatively: L-2-Aminoadipate 6-semialdehyde + NADP+ + H2O <=> L-2-Aminoadipate + NADPH + H+ (R03103, EC 1.2.1.31). Catalysed by aldehyde dehydrogenase family 7 member A1: ALDH7A1.
Step 4: L-2-Aminoadipate <=> 2-Oxoadipate. L-2-Aminoadipate + 2-Oxoglutarate <=> 2-Oxoadipate + L-Glutamate (R01939, EC 2.6.1.39). Catalysed by kynurenine/2-aminoadipate aminotransferase: AADAT (100945586).
Step 5: 2-Oxoadipate + Enzyme N6-(lipoyl)lysine => [Dihydrolipoyllysine-residue succinyltransferase] S-glutaryldihydrolipoyllysine. 2-Oxoadipate + Enzyme N6-(lipoyl)lysine <=> [Dihydrolipoyllysine-residue succinyltransferase] S-glutaryldihydrolipoyllysine + CO2 (R01940, EC 1.2.4.-). Catalysed by 2-oxoadipate dehydrogenase E1 component: DHTKD1 (100959733). Alternatively: 2-Oxoadipate + Thiamin diphosphate <=> 4-Carboxy-1-hydroxybutyryl-ThPP + CO2 (R13166, EC 1.2.4.-). Catalysed by 2-oxoadipate dehydrogenase E1 component: DHTKD1. Then: 4-Carboxy-1-hydroxybutyryl-ThPP + Enzyme N6-(lipoyl)lysine <=> [Dihydrolipoyllysine-residue succinyltransferase] S-glutaryldihydrolipoyllysine + Thiamin diphosphate (R13167, EC 1.2.4.-). Catalysed by 2-oxoadipate dehydrogenase E1 component: DHTKD1.
Step 6: [Dihydrolipoyllysine-residue succinyltransferase] S-glutaryldihydrolipoyllysine => Glutaryl-CoA. Glutaryl-CoA + Enzyme N6-(dihydrolipoyl)lysine <=> CoA + [Dihydrolipoyllysine-residue succinyltransferase] S-glutaryldihydrolipoyllysine (R02571, EC 2.3.1.61). Catalysed by 2-oxoglutarate dehydrogenase E2 component (dihydrolipoamide succinyltransferase): DLST.
- Alternative to steps 5-6: 2-Oxoadipate <=> Glutaryl-CoA. 2-Oxoadipate + CoA + NAD+ <=> Glutaryl-CoA + CO2 + NADH + H+ (R01933, EC 1.2.1.-). Catalysed by dihydrolipoyl dehydrogenase: DLD; 2-oxoglutarate dehydrogenase E2 component (dihydrolipoamide succinyltransferase): DLST; 2-oxoadipate dehydrogenase E1 component: DHTKD1.
Step 7: New starting compound: Enzyme N6-(dihydrolipoyl)lysine <=> Enzyme N6-(lipoyl)lysine. Reaction R07618 (DLD), as in step 6 of module M00009.
Step 8: From the product of step 6: Glutaryl-CoA <=> Crotonoyl-CoA. Glutaryl-CoA + Electron-transferring flavoprotein <=> Crotonoyl-CoA + Reduced electron-transferring flavoprotein + CO2 (R02488, EC 1.3.8.6). Catalysed by glutaryl-CoA dehydrogenase: GCDH (100953385).
Step 9: Crotonoyl-CoA <=> (S)-3-Hydroxybutanoyl-CoA. Reaction R03026 (ECHS1, EHHADH, HADHA, 100959271), as in step 26 of module M00087.
Step 10: (S)-3-Hydroxybutanoyl-CoA <=> Acetoacetyl-CoA. Reaction R01975 (HADH, EHHADH), as in step 27 of module M00087.

[C19-Steroid hormone biosynthesis (androgen backdoor pathway), pregnenolone => androsterone => dihydrotestosterone (module M00977, complete in this genome)]
Step 1: Pregnenolone <=> 17alpha-Hydroxypregnenolone. Pregnenolone + [Reduced NADPH---hemoprotein reductase] + Oxygen <=> 17alpha-Hydroxypregnenolone + [Oxidized NADPH---hemoprotein reductase] + H2O (R03783, EC 1.14.14.19). Catalysed by steroid 17alpha-monooxygenase / 17alpha-hydroxyprogesterone deacetylase: 100959209.
Step 2: 17alpha-Hydroxypregnenolone <=> 17alpha-Hydroxyprogesterone. 17alpha-Hydroxypregnenolone + NAD+ <=> 17alpha-Hydroxyprogesterone + NADH + H+ (R03327, EC 1.1.1.145, 5.3.3.1). Catalysed by 3beta-hydroxy-Delta5-steroid dehydrogenase / steroid Delta-isomerase: 100966795.
Step 3: 17alpha-Hydroxyprogesterone <=> 5alpha-Pregnan-17alpha-ol-3,20-dione. 5alpha-Pregnan-17alpha-ol-3,20-dione + NADP+ <=> 17alpha-Hydroxyprogesterone + NADPH + H+ (R13215, EC 1.3.1.22). Catalysed by 3-oxo-5-alpha-steroid 4-dehydrogenase 1: SRD5A1 (100943716).
Step 4: 5alpha-Pregnan-17alpha-ol-3,20-dione <=> 5alpha-Pregnane-3alpha,17alpha-diol-20-one. 5alpha-Pregnan-17alpha-ol-3,20-dione + NADH + H+ <=> 5alpha-Pregnane-3alpha,17alpha-diol-20-one + NAD+ (R13216, EC 1.1.1.239, 1.1.1.357). Catalysed by 3alpha-hydroxysteroid 3-dehydrogenase / chlordecone reductase: 100940488; 17beta-estradiol 17-dehydrogenase / all-trans-retinol dehydrogenase (NAD+) / 3alpha(17beta)-hydroxysteroid dehydrogenase (NAD+): 100947460. Alternatively: 5alpha-Pregnan-17alpha-ol-3,20-dione + NADPH + H+ <=> 5alpha-Pregnane-3alpha,17alpha-diol-20-one + NADP+ (R13217, EC 1.1.1.357). Catalysed by 3alpha-hydroxysteroid 3-dehydrogenase / chlordecone reductase: 100940488.
Step 5: 5alpha-Pregnane-3alpha,17alpha-diol-20-one <=> Androsterone. 5alpha-Pregnane-3alpha,17alpha-diol-20-one + [Reduced NADPH---hemoprotein reductase] + Oxygen <=> Androsterone + Acetate + [Oxidized NADPH---hemoprotein reductase] + H2O (R13218, EC 1.14.14.32). Catalysed by steroid 17alpha-monooxygenase / 17alpha-hydroxyprogesterone deacetylase: 100959209.
Step 6: Androsterone <=> Androstan-3alpha,17beta-diol. Androstan-3alpha,17beta-diol + NAD+ <=> Androsterone + NADH + H+ (R13039, EC 1.1.1.51, 1.1.1.-). Catalysed by aldo-keto reductase family 1 member C3: 100942491, 100967071; hydroxysteroid 17beta dehydrogenase 11: HSD17B11 (100960995). Alternatively: Androsterone + NADPH + H+ <=> Androstan-3alpha,17beta-diol + NADP+ (R13219, EC 1.1.1.51, 1.1.1.64). Catalysed by aldo-keto reductase family 1 member C3: 100942491, 100967071; testosterone 17beta-dehydrogenase (NADP+): HSD17B3 (100959910).
Step 7: Androstan-3alpha,17beta-diol <=> Dihydrotestosterone. Androstan-3alpha,17beta-diol + NAD+ <=> Dihydrotestosterone + NADH + H+ (R04330, EC 1.1.1.239, 1.1.1.-). Catalysed by 17beta-estradiol 17-dehydrogenase / all-trans-retinol dehydrogenase (NAD+) / 3alpha(17beta)-hydroxysteroid dehydrogenase (NAD+): 100947460; 11-cis-retinol dehydrogenase / 3alpha-hydroxysteroid dehydrogenase: RDH5 (100962477); retinol dehydrogenase / 3alpha-hydroxysteroid dehydrogenase: DHRS9 (100966802). Alternatively: Androstan-3alpha,17beta-diol + NADP+ <=> Dihydrotestosterone + NADPH + H+ (R08963, EC 1.1.1.357, 1.1.1.50). Catalysed by 3alpha-hydroxysteroid 3-dehydrogenase / chlordecone reductase: 100940488.

[Methionine salvage pathway (module M00034, complete in this genome)]
Step 1: L-Methionine <=> S-Adenosyl-L-methionine. Orthophosphate + Diphosphate + S-Adenosyl-L-methionine <=> ATP + L-Methionine + H2O (R00177, EC 2.5.1.6). Catalysed by S-adenosylmethionine synthetase: MAT2B (100949065), MAT2A (100953600), MAT1A (100955928), 105887292.
Step 2: S-Adenosyl-L-methionine <=> S-Adenosylmethioninamine. S-Adenosyl-L-methionine + H+ <=> S-Adenosylmethioninamine + CO2 (R00178, EC 4.1.1.50). Catalysed by S-adenosylmethionine decarboxylase: 100944332, 100947007, AMD1 (100952128), 100958977.
Step 3: S-Adenosylmethioninamine <=> 5'-Methylthioadenosine. S-Adenosylmethioninamine + Putrescine <=> 5'-Methylthioadenosine + Spermidine (R01920, EC 2.5.1.16). Catalysed by spermidine synthase: SRM (100957445).
Step 4: 5'-Methylthioadenosine <=> 5-Methylthio-D-ribose. Reaction R01401. No gene is listed for this step.
Step 5: 5-Methylthio-D-ribose <=> S-Methyl-5-thio-D-ribose 1-phosphate. Reaction R04143. No gene is listed for this step.
- Alternative to steps 4-5: 5'-Methylthioadenosine <=> S-Methyl-5-thio-D-ribose 1-phosphate. 5'-Methylthioadenosine + Orthophosphate <=> Adenine + S-Methyl-5-thio-D-ribose 1-phosphate (R01402, EC 2.4.2.28). Catalysed by 5'-methylthioadenosine phosphorylase: MTAP (100956333); purine-nucleoside/S-methyl-5'-thioadenosine phosphorylase / adenosine deaminase: LACC1 (100966252).
Step 6: S-Methyl-5-thio-D-ribose 1-phosphate <=> S-Methyl-5-thio-D-ribulose 1-phosphate (R04420, EC 5.3.1.23). Catalysed by methylthioribose-1-phosphate isomerase: MRI1 (100951175).
Step 7: S-Methyl-5-thio-D-ribulose 1-phosphate <=> 2,3-Diketo-5-methylthiopentyl-1-phosphate. S-Methyl-5-thio-D-ribulose 1-phosphate <=> 2,3-Diketo-5-methylthiopentyl-1-phosphate + H2O (R07392, EC 4.2.1.109). Catalysed by methylthioribulose-1-phosphate dehydratase: APIP (100943277).
Step 8: 2,3-Diketo-5-methylthiopentyl-1-phosphate <=> 2-Hydroxy-3-keto-5-methylthiopentenyl-1-phosphate. Reaction R07393. No gene is listed for this step.
Step 9: 2-Hydroxy-3-keto-5-methylthiopentenyl-1-phosphate <=> 1,2-Dihydroxy-5-(methylthio)pent-1-en-3-one. Reaction R07394. No gene is listed for this step.
- Alternative to steps 8-9: 2,3-Diketo-5-methylthiopentyl-1-phosphate <=> 1,2-Dihydroxy-5-(methylthio)pent-1-en-3-one. 2,3-Diketo-5-methylthiopentyl-1-phosphate + H2O <=> 1,2-Dihydroxy-5-(methylthio)pent-1-en-3-one + Orthophosphate (R07395, EC 3.1.3.77). Catalysed by enolase-phosphatase E1: ENOPH1 (100940395), 100941249, 111722885.
Step 10: 1,2-Dihydroxy-5-(methylthio)pent-1-en-3-one <=> 4-Methylthio-2-oxobutanoic acid. 1,2-Dihydroxy-5-(methylthio)pent-1-en-3-one + Oxygen <=> 4-Methylthio-2-oxobutanoic acid + Formate (R07364, EC 1.13.11.54). Catalysed by 1,2-dihydroxy-3-keto-5-methylthiopentene dioxygenase: ADI1 (100952337).
Step 11: 4-Methylthio-2-oxobutanoic acid <=> L-Methionine. 4-Methylthio-2-oxobutanoic acid + L-Glutamate <=> L-Methionine + 2-Oxoglutarate (R07396, EC 2.6.1.5). Catalysed by tyrosine aminotransferase: TAT (100947245).

[Leucine degradation, leucine => acetoacetate + acetyl-CoA (module M00036, complete in this genome)]
Step 1: L-Leucine <=> 4-Methyl-2-oxopentanoate. L-Leucine + 2-Oxoglutarate <=> 4-Methyl-2-oxopentanoate + L-Glutamate (R01090, EC 2.6.1.42). Catalysed by branched-chain amino acid aminotransferase: BCAT1 (100941265), BCAT2 (100958775).
Step 2: 4-Methyl-2-oxopentanoate + Enzyme N6-(lipoyl)lysine => [Dihydrolipoyllysine-residue (2-methylpropanoyl)transferase] S-(3-methylbutanoyl)dihydrolipoyllysine. 4-Methyl-2-oxopentanoate + Thiamin diphosphate <=> 3-Methyl-1-hydroxybutyl-ThPP + CO2 (R07601, EC 1.2.4.4). Catalysed by 2-oxoisovalerate dehydrogenase E1 component subunit alpha: BCKDHA (100948382); 2-oxoisovalerate dehydrogenase E1 component subunit beta: BCKDHB (100951376). Then: 3-Methyl-1-hydroxybutyl-ThPP + Enzyme N6-(lipoyl)lysine <=> [Dihydrolipoyllysine-residue (2-methylpropanoyl)transferase] S-(3-methylbutanoyl)dihydrolipoyllysine + Thiamin diphosphate (R07602, EC 1.2.4.4). Catalysed by 2-oxoisovalerate dehydrogenase E1 component subunit alpha: BCKDHA; 2-oxoisovalerate dehydrogenase E1 component subunit beta: BCKDHB.
Step 3: [Dihydrolipoyllysine-residue (2-methylpropanoyl)transferase] S-(3-methylbutanoyl)dihydrolipoyllysine <=> 3-Methylbutanoyl-CoA + Enzyme N6-(dihydrolipoyl)lysine. 3-Methylbutanoyl-CoA + Enzyme N6-(dihydrolipoyl)lysine <=> CoA + [Dihydrolipoyllysine-residue (2-methylpropanoyl)transferase] S-(3-methylbutanoyl)dihydrolipoyllysine (R04097, EC 2.3.1.168). Catalysed by 2-oxoisovalerate dehydrogenase E2 component (dihydrolipoyl transacylase): DBT (100962014).
Step 4: Enzyme N6-(dihydrolipoyl)lysine <=> Enzyme N6-(lipoyl)lysine. Reaction R07618 (DLD), as in step 6 of module M00009.
Step 5: From the product of step 3: 3-Methylbutanoyl-CoA <=> 3-Methylcrotonyl-CoA. 3-Methylbutanoyl-CoA + FAD <=> 3-Methylcrotonyl-CoA + FADH2 (R04095, EC 1.3.8.4, 1.3.8.7). Catalysed by acyl-CoA dehydrogenase: ACADM; isovaleryl-CoA dehydrogenase: IVD (100954619).
Step 6: 3-Methylcrotonyl-CoA <=> 3-Methylglutaconyl-CoA. ATP + 3-Methylcrotonyl-CoA + HCO3- <=> ADP + Orthophosphate + 3-Methylglutaconyl-CoA (R04138, EC 6.4.1.4). Catalysed by 3-methylcrotonyl-CoA carboxylase alpha subunit: MCCC1 (100963989); 3-methylcrotonyl-CoA carboxylase beta subunit: MCCC2 (100955425).
Step 7: 3-Methylglutaconyl-CoA <=> (S)-3-Hydroxy-3-methylglutaryl-CoA. (S)-3-Hydroxy-3-methylglutaryl-CoA <=> 3-Methylglutaconyl-CoA + H2O (R02085, EC 4.2.1.18). Catalysed by methylglutaconyl-CoA hydratase: AUH (100949357).
Step 8: (S)-3-Hydroxy-3-methylglutaryl-CoA <=> Acetoacetate. (S)-3-Hydroxy-3-methylglutaryl-CoA <=> Acetyl-CoA + Acetoacetate (R01360, EC 4.1.3.4). Catalysed by hydroxymethylglutaryl-CoA lyase: HMGCL (100958224), HMGCLL1 (100960992).

[GPI-anchor biosynthesis, core oligosaccharide (module M00065, complete in this genome)]
Step 1: 1-Phosphatidyl-D-myo-inositol <=> (GlcNAc)1 (Ino-P)1. UDP-N-acetyl-D-glucosamine + 1-Phosphatidyl-D-myo-inositol <=> UDP + G00143 (R05916, EC 2.4.1.198). Catalysed by phosphatidylinositol N-acetylglucosaminyltransferase subunit A: PIGA (100950727); phosphatidylinositol N-acetylglucosaminyltransferase subunit H: PIGH (100965227); phosphatidylinositol N-acetylglucosaminyltransferase subunit C: PIGC (100951325); phosphatidylinositol N-acetylglucosaminyltransferase subunit Q: PIGQ (100940507); phosphatidylinositol N-acetylglucosaminyltransferase subunit P: PIGP (100955395); dolichol phosphate-mannose biosynthesis regulatory protein: DPM2 (100956768); phosphatidylinositol N-acetylglucosaminyltransferase subunit Y: 100942634, 100965964.
Step 2: (GlcNAc)1 (Ino-P)1 <=> (GlcN)1 (Ino-P)1. G00143 + H2O <=> G00144 + Acetate (R05917, EC 3.5.1.89). Catalysed by N-acetylglucosaminylphosphatidylinositol deacetylase: PIGL (100945997).
Step 3: (GlcN)1 (Ino-P)1 <=> (GlcN)1 (Ino(acyl)-P)1. G00144 + Palmitoyl-CoA <=> G00145 + CoA (R05918, EC 2.3.-.-). Catalysed by glucosaminylphosphatidylinositol acyltransferase: PIGW (100950129).
Step 4: (GlcN)1 (Ino(acyl)-P)1 <=> (GlcN)1 (Ino(acyl)-P)1 (Man)1. Dolichyl phosphate D-mannose + G00145 <=> Dolichyl phosphate + G00146 (R05919, EC 2.4.1.-). Catalysed by GPI mannosyltransferase 1 subunit M: PIGM (100955352); GPI mannosyltransferase 1 subunit X: PIGX (100940408).
Step 5: (GlcN)1 (Ino(acyl)-P)1 (Man)1 <=> (GlcN)1 (Ino(acyl)-P)1 (Man)2. G00146 + Dolichyl phosphate D-mannose <=> G13128 + Dolichyl phosphate (R12350, EC 2.4.1.-). Catalysed by GPI mannosyltransferase 2: PIGV (100946453).
Step 6: (GlcN)1 (Ino(acyl)-P)1 (Man)2 <=> (GlcN)1 (Ino(acyl)-P)1 (Man)2 (EtN)1 (P)1. G13128 + Phosphatidylethanolamine <=> G00148 + 1,2-Diacyl-sn-glycerol (R12351, EC 2.7.-.-). Catalysed by GPI ethanolamine phosphate transferase 1: PIGN (100956071).
Step 7: (GlcN)1 (Ino(acyl)-P)1 (Man)2 (EtN)1 (P)1 <=> (GlcN)1 (Ino(acyl)-P)1 (Man)3 (EtN)1 (P)1. Dolichyl phosphate D-mannose + G00148 <=> Dolichyl phosphate + G00149 (R05922, EC 2.4.1.-). Catalysed by GPI mannosyltransferase 3: PIGB (105886485).
Step 8: (GlcN)1 (Ino(acyl)-P)1 (Man)3 (EtN)1 (P)1 <=> (GlcN)1 (Ino(acyl)-P)1 (Man)3 (EtN)2 (P)2. Phosphatidylethanolamine + G00149 <=> 1,2-Diacyl-sn-glycerol + G13044 (R08107, EC 2.7.-.-). Catalysed by GPI ethanolamine phosphate transferase 2/3 subunit F: PIGF (100944713); GPI ethanolamine phosphate transferase 3 subunit O: PIGO (100951615).
Step 9: (GlcN)1 (Ino(acyl)-P)1 (Man)3 (EtN)2 (P)2 <=> (GlcN)1 (Ino(acyl)-P)1 (Man)3 (EtN)3 (P)3. Phosphatidylethanolamine + G13044 <=> 1,2-Diacyl-sn-glycerol + G13152 (R12702, EC 2.7.-.-). Catalysed by GPI ethanolamine phosphate transferase 2/3 subunit F: PIGF; ethanolamine phosphate transferase 2 subunit G: PIGG (100957280).

[Gluconeogenesis, oxaloacetate => fructose-6P (module M00003, complete in this genome)]
Step 1: Oxaloacetate <=> Phosphoenolpyruvate. GTP + Oxaloacetate <=> GDP + Phosphoenolpyruvate + CO2 (R00431, EC 4.1.1.32). Catalysed by phosphoenolpyruvate carboxykinase (GTP): PCK2 (100941836), PCK1 (100963401). Alternatively: ITP + Oxaloacetate <=> IDP + Phosphoenolpyruvate + CO2 (R00726, EC 4.1.1.32). Catalysed by phosphoenolpyruvate carboxykinase (GTP): PCK2, PCK1.
Step 2: Phosphoenolpyruvate <=> 2-Phospho-D-glycerate. Reaction R00658 (ENO2, ENO1, ENO3), as in step 9 of module M00001.
Step 3: 2-Phospho-D-glycerate <=> 3-Phospho-D-glycerate. Reaction R01518 (100942456, PGAM2, 100965676, BPGM), as in step 8 of module M00001.
Step 4: 3-Phospho-D-glycerate <=> 3-Phospho-D-glyceroyl phosphate. Reaction R01512 (PGK1, 100963376, PGK2), as in step 7 of module M00001.
Step 5: 3-Phospho-D-glyceroyl phosphate <=> D-Glyceraldehyde 3-phosphate. Reaction R01061 (100954336, 100955453, 100959541, GAPDHS), as in step 6 of module M00001.
Step 6: D-Glyceraldehyde 3-phosphate <=> Glycerone phosphate. Reaction R01015 (100949576, TPI1), as in step 5 of module M00001.
Step 7: Glycerone phosphate + D-Glyceraldehyde 3-phosphate <=> D-Fructose 1,6-bisphosphate. Reaction R01068 (ALDOC, ALDOB, ALDOA), as in step 4 of module M00001.
Step 8: D-Fructose 1,6-bisphosphate <=> D-Fructose 6-phosphate. D-Fructose 1,6-bisphosphate + H2O <=> D-Fructose 6-phosphate + Orthophosphate (R00762, EC 3.1.3.11). Catalysed by fructose-1,6-bisphosphatase I: FBP1 (100963037), FBP2 (100963356).

[Glucuronate pathway (uronate pathway) (module M00014, complete in this genome)]
Step 1: UDP-glucose <=> UDP-glucuronate. UDP-glucose + H2O + 2 NAD+ <=> UDP-glucuronate + 2 NADH + 2 H+ (R00286, EC 1.1.1.22). Catalysed by UDPglucose 6-dehydrogenase: UGDH (100948151).
Step 2: UDP-glucuronate <=> beta-D-Glucuronoside. UDP-glucuronate + ROH <=> UDP + beta-D-Glucuronoside (R01383, EC 2.4.1.17). Catalysed by glucuronosyltransferase: UGT1A1 (100940789), 100941416, 100945849, 100946156, 100947201, 100953208, 100953514, UGT1A6 (100955507), 100955824, 100956131, 100956767, 100957081, 100960455, 111721727.
Step 3: beta-D-Glucuronoside <=> D-Glucuronate. H2O + beta-D-Glucuronoside <=> D-Glucuronate + Alcohol (R01478, EC 3.2.1.31). Catalysed by beta-glucuronidase: GUSB (100946106); klotho: KL (100956116).
Step 4: D-Glucuronate <=> L-Gulonate. L-Gulonate + NADP+ <=> D-Glucuronate + NADPH + H+ (R01481, EC 1.1.1.2). Catalysed by alcohol dehydrogenase (NADP+): AKR1A1 (100950681).
Step 5: L-Gulonate <=> 3-Dehydro-L-gulonate. L-Gulonate + NAD+ <=> 3-Dehydro-L-gulonate + NADH + H+ (R02640, EC 1.1.1.45). Catalysed by L-gulonate 3-dehydrogenase: CRYL1 (100952755).
Step 6: 3-Dehydro-L-gulonate <=> L-Xylulose. 3-Dehydro-L-gulonate <=> L-Xylulose + CO2 (R01905, EC 4.1.1.34). Catalysed by dehydro-L-gulonate decarboxylase: BKGD (100958209).
Step 7: L-Xylulose <=> Xylitol. Xylitol + NADP+ <=> L-Xylulose + NADPH + H+ (R01904, EC 1.1.1.10). Catalysed by L-xylulose reductase: DCXR (100947955).
Step 8: Xylitol <=> D-Xylulose. Xylitol + NAD+ <=> D-Xylulose + NADH + H+ (R01896, EC 1.1.1.14). Catalysed by L-iditol 2-dehydrogenase: SORD (100944521).
Step 9: D-Xylulose <=> D-Xylulose 5-phosphate. ATP + D-Xylulose <=> ADP + D-Xylulose 5-phosphate (R01639, EC 2.7.1.17). Catalysed by xylulokinase: XYLB (100960923).

[N-glycan biosynthesis, complex type (module M00075, complete in this genome)]
Step 1: (GlcNAc)3 (Man)5 (Asn)1 <=> (GlcNAc)3 (Man)3 (Asn)1. G00013 + 2 H2O <=> G00014 + 2 alpha-D-Mannose (R05984, EC 3.2.1.114). Catalysed by alpha-mannosidase II: MAN2A1 (100953447), MAN2A2 (100957305).
Step 2: (GlcNAc)3 (Man)3 (Asn)1 <=> (GlcNAc)4 (Man)3 (Asn)1. UDP-N-acetyl-D-glucosamine + G00014 <=> UDP + G00015 (R05985, EC 2.4.1.143). Catalysed by alpha-1,6-mannosyl-glycoprotein beta-1,2-N-acetylglucosaminyltransferase: MGAT2 (100946000).
Step 3: (GlcNAc)4 (Man)3 (Asn)1 <=> (GlcNAc)5 (Man)3 (Asn)1. UDP-N-acetyl-D-glucosamine + G00015 <=> UDP + G00019 (R05986, EC 2.4.1.144). Catalysed by beta-1,4-mannosyl-glycoprotein beta-1,4-N-acetylglucosaminyltransferase: MGAT3 (100942451).
Step 4: From the product of step 2: (GlcNAc)4 (Man)3 (Asn)1 <=> (GlcNAc)5 (Man)3 (Asn)1. UDP-N-acetyl-D-glucosamine + G00015 <=> UDP + G00020 (R05987, EC 2.4.1.145). Catalysed by alpha-1,3-mannosylglycoprotein beta-1,4-N-acetylglucosaminyltransferase A/B: MGAT4D (100942075), 100945683, MGAT4A (100952526), MGAT4B (100955594).
Step 5: (GlcNAc)5 (Man)3 (Asn)1 <=> (GlcNAc)6 (Man)3 (Asn)1. UDP-N-acetyl-D-glucosamine + G00020 <=> UDP + G00021 (R05991, EC 2.4.1.155). Catalysed by alpha-1,3(6)-mannosylglycoprotein beta-1,6-N-acetyl-glucosaminyltransferase: MGAT5 (100967000); mannosyl alpha-1,6-glycoprotein beta-1,6-N-acetyl-glucosaminyltransferase, isozyme B: MGAT5B (100950188).
Step 6: (GlcNAc)6 (Man)3 (Asn)1 <=> (GlcNAc)7 (Man)3 (Asn)1. UDP-N-acetyl-D-glucosamine + G00021 <=> UDP + G00022 (R05992, EC 2.4.1.201). Catalysed by alpha-1,3-mannosylglycoprotein beta-1,4-N-acetylglucosaminyltransferase C: MGAT4C (100951828).
Step 7: From the product of step 2: (GlcNAc)4 (Man)3 (Asn)1 <=> Core fucose. GDP-L-fucose + G00015 <=> GDP + Core fucose (R05988, EC 2.4.1.68). Catalysed by glycoprotein 6-alpha-L-fucosyltransferase: FUT8 (100942221).
Step 8: Core fucose <=> (Gal)2 (GlcNAc)4 (LFuc)1 (Man)3 (Asn)1. 2 UDP-D-galactose + Core fucose <=> 2 UDP + G00017 (R05989, EC 2.4.1.38). Catalysed by beta-1,4-galactosyltransferase 1: B4GALT1 (100962109); beta-1,4-galactosyltransferase 2: B4GALT2 (100945323); beta-1,4-galactosyltransferase 3: B4GALT3 (100950178).
Step 9: (Gal)2 (GlcNAc)4 (LFuc)1 (Man)3 (Asn)1 <=> DS 3. 2 CMP-N-acetylneuraminate + G00017 <=> 2 CMP + DS 3 (R05990, EC 2.4.3.1). Catalysed by beta-galactoside alpha-2,6-sialyltransferase (sialyltransferase 1): ST6GAL1 (100958396).

[Adenine ribonucleotide degradation, AMP => Urate (module M00958, complete in this genome)]
Step 1: AMP <=> IMP. AMP + H2O <=> IMP + Ammonia (R00181, EC 3.5.4.6). Catalysed by AMP deaminase: AMPD2 (100944362), AMPD1 (100949900), AMPD3 (100950457).
Step 2: IMP <=> Inosine. IMP + H2O <=> Inosine + Orthophosphate (R01126, EC 3.1.3.5). Catalysed by 5'-nucleotidase: NT5C1A (100946768), NT5M (100954308), NT5C (100954902), NT5C2 (100957411), NT5C1B (100959009); 5'-nucleotidase: NT5E (100953304).
Step 3: From the substrate of step 1: AMP <=> Adenosine. AMP + H2O <=> Adenosine + Orthophosphate (R00183, EC 3.1.3.5). Catalysed by 5'-nucleotidase: NT5C1A, NT5M, NT5C, NT5C2, NT5C1B; 5'-nucleotidase: NT5E.
Step 4: Adenosine <=> Inosine. Adenosine + H2O <=> Inosine + Ammonia (R01560, EC 3.5.4.4). Catalysed by adenosine deaminase: ADA (100964351); purine-nucleoside/S-methyl-5'-thioadenosine phosphorylase / adenosine deaminase: LACC1; adenosine deaminase CECR1: ADA2 (100948737).
Step 5: Inosine <=> Hypoxanthine. Inosine + Orthophosphate <=> Hypoxanthine + alpha-D-Ribose 1-phosphate (R01863, EC 2.4.2.1). Catalysed by purine-nucleoside phosphorylase: PNP (100955055); purine-nucleoside/S-methyl-5'-thioadenosine phosphorylase / adenosine deaminase: LACC1.
Step 6: Hypoxanthine <=> Xanthine. Hypoxanthine + NAD+ + H2O <=> Xanthine + NADH + H+ (R01768, EC 1.17.1.4). Catalysed by xanthine dehydrogenase/oxidase: XDH (100964035). Alternatively: Hypoxanthine + Oxygen + H2O <=> Xanthine + Hydrogen peroxide (R01769, EC 1.17.3.2). Catalysed by xanthine dehydrogenase/oxidase: XDH.
Step 7: Xanthine <=> Urate. Xanthine + NAD+ + H2O <=> Urate + NADH + H+ (R02103, EC 1.17.1.4). Catalysed by xanthine dehydrogenase/oxidase: XDH. Alternatively: Xanthine + H2O + Oxygen <=> Urate + Hydrogen peroxide (R02107, EC 1.17.3.2). Catalysed by xanthine dehydrogenase/oxidase: XDH.

[Deoxyribonucleotide biosynthesis, ADP/GDP/CDP/UDP => dATP/dGTP/dCTP/dUTP (module M00053, complete in this genome)]
Step 1: ADP <=> dADP. dADP + Thioredoxin disulfide + H2O <=> Thioredoxin + ADP (R02017, EC 1.17.4.1). Catalysed by ribonucleoside-diphosphate reductase subunit M1: RRM1 (100949493); ribonucleoside-diphosphate reductase subunit M2: RRM2 (100949879), RRM2B (100960207).
Step 2: dADP <=> dATP. ATP + dADP <=> ADP + dATP (R01137, EC 2.7.4.6). Catalysed by nucleoside-diphosphate kinase: NME6 (100943498), NME3 (100952412), NME7 (100957918), 100958643, 100964800, 100966399, NME4 (100966461); adenylate/nucleoside-diphosphate kinase: AK9 (100956952).
Step 3: New starting compound: GDP <=> dGDP. dGDP + Thioredoxin disulfide + H2O <=> GDP + Thioredoxin (R02019, EC 1.17.4.1). Catalysed by ribonucleoside-diphosphate reductase subunit M1: RRM1; ribonucleoside-diphosphate reductase subunit M2: RRM2, RRM2B.
Step 4: dGDP <=> dGTP. ATP + dGDP <=> ADP + dGTP (R01857, EC 2.7.4.6). Catalysed by nucleoside-diphosphate kinase: NME6, NME3, NME7, 100958643, 100964800, 100966399, NME4; adenylate/nucleoside-diphosphate kinase: AK9.
Step 5: New starting compound: CDP <=> dCDP. dCDP + Thioredoxin disulfide + H2O <=> Thioredoxin + CDP (R02024, EC 1.17.4.1). Catalysed by ribonucleoside-diphosphate reductase subunit M1: RRM1; ribonucleoside-diphosphate reductase subunit M2: RRM2, RRM2B.
Step 6: dCDP <=> dCTP. ATP + dCDP <=> ADP + dCTP (R02326, EC 2.7.4.6). Catalysed by nucleoside-diphosphate kinase: NME6, NME3, NME7, 100958643, 100964800, 100966399, NME4; adenylate/nucleoside-diphosphate kinase: AK9.
Step 7: New starting compound: UDP <=> dUDP. dUDP + Thioredoxin disulfide + H2O <=> Thioredoxin + UDP (R02018, EC 1.17.4.1). Catalysed by ribonucleoside-diphosphate reductase subunit M1: RRM1; ribonucleoside-diphosphate reductase subunit M2: RRM2, RRM2B.
Step 8: dUDP <=> dUTP. ATP + dUDP <=> ADP + dUTP (R02331, EC 2.7.4.6). Catalysed by nucleoside-diphosphate kinase: NME6, NME3, NME7, 100958643, 100964800, 100966399, NME4; adenylate/nucleoside-diphosphate kinase: AK9.

[Heparan sulfate degradation (module M00078, complete in this genome)]
Step 1: Heparan sulfate <=> (GlcA)2 (GlcN)1 (GlcNAc)1 (LIdoA)1 (S)4. Heparan sulfate + H2O <=> Heparan sulfate + G13034 (R07811, EC 3.2.1.166, 3.2.1.-). Catalysed by heparanase: HPSE (100965397); heparanase 2: HPSE2 (100953978).
Step 2: (GlcA)2 (GlcN)1 (GlcNAc)1 (LIdoA)1 (S)4 <=> (GlcA)2 (GlcN)1 (GlcNAc)1 (LIdoA)1 (S)3. G13034 + H2O <=> G13035 + Sulfate (R07812, EC 3.1.6.13). Catalysed by iduronate 2-sulfatase: IDS (100962027).
Step 3: (GlcA)2 (GlcN)1 (GlcNAc)1 (LIdoA)1 (S)3 <=> (GlcA)2 (GlcN)1 (GlcNAc)1 (S)3. G13035 + H2O <=> G13036 + L-Iduronic acid (R07813, EC 3.2.1.76). Catalysed by L-iduronidase: IDUA (100942976).
Step 4: (GlcA)2 (GlcN)1 (GlcNAc)1 (S)3 <=> (GlcA)2 (GlcN)1 (GlcNAc)1 (S)2. G13036 + H2O <=> G13037 + Sulfate (R07814, EC 3.10.1.1). Catalysed by N-sulfoglucosamine sulfohydrolase: SGSH (100956569).
Step 5: (GlcA)2 (GlcN)1 (GlcNAc)1 (S)2 <=> (GlcA)2 (GlcNAc)2 (S)2. Acetyl-CoA + G13037 <=> CoA + G13038 (R07815, EC 2.3.1.78). Catalysed by heparan-alpha-glucosaminide N-acetyltransferase: HGSNAT (100950122).
Step 6: (GlcA)2 (GlcNAc)2 (S)2 <=> (GlcA)2 (GlcNAc)1 (S)2. G13038 + H2O <=> G13039 + N-Acetyl-D-glucosamine (R07816, EC 3.2.1.50). Catalysed by alpha-N-acetylglucosaminidase: NAGLU (100955432).
Step 7: (GlcA)2 (GlcNAc)1 (S)2 <=> (GlcA)2 (GlcNAc)1 (S)1. Reaction R07817. No gene is listed for this step.
Step 8: (GlcA)2 (GlcNAc)1 (S)1 <=> (GlcA)1 (GlcNAc)1 (S)1. G13040 + H2O <=> G09660 + D-Glucuronate (R07818, EC 3.2.1.31). Catalysed by beta-glucuronidase: GUSB.
Step 9: (GlcA)1 (GlcNAc)1 (S)1 <=> (GlcA)1 (GlcNAc)1. G09660 + H2O <=> G02632 + Sulfate (R07819, EC 3.1.6.14). Catalysed by N-acetylglucosamine-6-sulfatase: GNS (100947596).
